Purine and Pyrimidine Biosynthesis in an organism or community that the file does not name
Subsystem of SRR9221913.asm1 (Gibbons-Lab/2021_microbiome_course_data), a genome-scale metabolic model of an organism or community that the file does not name. It holds 28 reactions and 33 genes.
The model file names no subsystems; reactions are grouped by the subsystem or pathway that their identifiers have in BiGG, VMH, KEGG or MetaCyc, so a group may be only a fragment of its pathway.

reaction | equation | compartment | EC | gene rule | PMID
ADSS: Adenylosuccinate synthase | L-Aspartate + GTP + IMP → N6-(1,2-Dicarboxyethyl)-AMP + GDP + 2 H+ + Phosphate | cytosol | 6.3.4.4 | k141_52_41 | -
ADSL1r: Adenylsuccinate lyase | N6-(1,2-Dicarboxyethyl)-AMP ⇌ AMP + Fumarate | cytosol | 4.3.2.2 | k141_52_40 | -
ADSL2r: Adenylosuccinate lyase | (S)-2-[5-Amino-1-(5-phospho-D-ribosyl)imidazole-4-carboxamido]succinate ⇌ 5-Amino-1-(5-Phospho-D-ribosyl)imidazole-4-carboxamide + Fumarate | cytosol | 4.3.2.2 | k141_52_40 | -
AICART: Phosphoribosylaminoimidazolecarboxamide formyltransferase | 10-Formyltetrahydrofolate + 5-Amino-1-(5-Phospho-D-ribosyl)imidazole-4-carboxamide ⇌ 5-Formamido-1-(5-phospho-D-ribosyl)imidazole-4-carboxamide + 5,6,7,8-Tetrahydrofolate | cytosol | 2.1.2.3 | k141_49_56 or k141_59_15 | -
IMPC: IMP cyclohydrolase | H2O + IMP ⇌ 5-Formamido-1-(5-phospho-D-ribosyl)imidazole-4-carboxamide | cytosol | 2.1.2.3, 3.5.4.10 | k141_49_56 or k141_59_15 | -
GARFT: Phosphoribosylglycinamide formyltransferase | 10-Formyltetrahydrofolate + N1-(5-Phospho-D-ribosyl)glycinamide ⇌ N2-Formyl-N1-(5-phospho-D-ribosyl)glycinamide + H+ + 5,6,7,8-Tetrahydrofolate | cytosol | 2.1.2.2 | k141_58_428 or k141_59_14 or k141_59_16 | -
PRFGS: Phosphoribosylformylglycinamidine synthase | ATP + N2-Formyl-N1-(5-phospho-D-ribosyl)glycinamide + L-Glutamine + H2O → ADP + 2-(Formamido)-N1-(5-phospho-D-ribosyl)acetamidine + L-Glutamate + 2 H+ + Phosphate | cytosol | 6.3.5.3 | k141_58_543 | -
PRAIS: Phosphoribosylaminoimidazole synthase | ATP + 2-(Formamido)-N1-(5-phospho-D-ribosyl)acetamidine → ADP + 5-amino-1-(5-phospho-D-ribosyl)imidazole + H+ + Phosphate | cytosol | 6.3.3.1 | k141_59_13 or k141_59_16 | -
AIRC2: Phosphoribosylaminoimidazole carboxylase | 5-amino-1-(5-phospho-D-ribosyl)imidazole + ATP + Bicarbonate → 5-phosphoribosyl-5-carboxyaminoimidazole + ADP + H+ + Phosphate | cytosol | 6.3.4.18 | k141_58_371 | -
AIRC3: Phosphoribosylaminoimidazole carboxylase (mutase rxn) | 5-amino-1-(5-phospho-D-ribosyl)imidazole-4-carboxylate ⇌ 5-phosphoribosyl-5-carboxyaminoimidazole | cytosol | 5.4.99.18 | k141_58_371 or k141_59_11 | -
DHORDfum: Fumarate dependent DHORD | (S)-Dihydroorotate + Fumarate → Orotate + Succinate | cytosol | 1.3.98.1 | k141_19_48 | -
ORPT: Orotate phosphoribosyltransferase | Orotidine 5'-phosphate + Diphosphate ⇌ Orotate + 5-Phospho-alpha-D-ribose 1-diphosphate | cytosol | 2.4.2.10 | k141_19_46 | -
GLUPRT: Glutamine phosphoribosyldiphosphate amidotransferase | L-Glutamine + H2O + 5-Phospho-alpha-D-ribose 1-diphosphate → L-Glutamate + Diphosphate + 5-Phospho-beta-D-ribosylamine | cytosol | 2.4.2.14 | k141_59_12 | -
PRAGSr: Phosphoribosylglycinamide synthase | ATP + Glycine + 5-Phospho-beta-D-ribosylamine ⇌ ADP + N1-(5-Phospho-D-ribosyl)glycinamide + H+ + Phosphate | cytosol | 6.3.4.13 | k141_59_16 | -
GART: GAR transformylase-T | ATP + Formate + N1-(5-Phospho-D-ribosyl)glycinamide → ADP + N2-Formyl-N1-(5-phospho-D-ribosyl)glycinamide + H+ + Phosphate | cytosol | 2.1.2.- | k141_59_14 | -
ASPCT: Aspartate carbamoyltransferase | L-Aspartate + Carbamoyl phosphate → N-Carbamoyl-L-aspartate + H+ + Phosphate | cytosol | 2.1.3.2 | k141_19_50 or k141_19_53 or (k141_19_52 and k141_19_53) | -
DHORTS: Dihydroorotase | (S)-Dihydroorotate + H2O ⇌ N-Carbamoyl-L-aspartate + H+ | cytosol | 3.5.2.3 | k141_19_52 or k141_19_53 | -
CTPS2: CTP synthase (glutamine) | ATP + L-Glutamine + H2O + UTP → ADP + CTP + L-Glutamate + 2 H+ + Phosphate | cytosol | 6.3.4.2 | k141_52_329 | -
DHORD2: Dihydoorotic acid dehydrogenase (quinone8) | (S)-Dihydroorotate + Ubiquinone-8 → Orotate + Ubiquinol-8 | cytosol | - | k141_19_48 or k141_19_49 or (k141_19_48 and k141_19_49) | -
DHORD5: Dihydroorotic acid (menaquinone-8) | (S)-Dihydroorotate + Menaquinone 8 → Menaquinol 8 + Orotate | cytosol | - | k141_19_48 or (k141_19_48 and k141_19_49) | -
DHORDi: Dihydoorotic acid dehydrogenase  irreversible | (S)-Dihydroorotate + O2 → Hydrogen peroxide + Orotate | cytosol | 1.3.99.11 | k141_19_48 or (k141_19_48 and k141_58_506) | -
IMPD: IMP dehydrogenase | H2O + IMP + NAD+ → H+ + NADH + Xanthosine 5'-phosphate | cytosol | 1.1.1.205 | k141_58_473 or k141_59_17 | -
GMPS: GMP synthase | ATP + Ammonium + Xanthosine 5'-phosphate → AMP + GMP + 2 H+ + Diphosphate | cytosol | 6.3.5.2 | k141_26_93 or k141_47_28 | -
GK2: Guanylate kinase  GMPdATP | DATP + GMP ⇌ DADP + GDP | cytosol | 2.7.4.8 | k141_58_422 | -
GMPS2: GMP synthase | ATP + L-Glutamine + H2O + Xanthosine 5'-phosphate → AMP + L-Glutamate + GMP + 2 H+ + Diphosphate | cytosol | 6.3.5.2 | k141_26_93 or k141_47_28 | -
OMPDC: Orotidine-5'-phosphate decarboxylase | H+ + Orotidine 5'-phosphate → CO2 + UMP | cytosol | 4.1.1.23 | k141_19_46 or k141_19_47 | -
PRASCSi: Phosphoribosylaminoimidazolesuccinocarboxamide synthase | 5-amino-1-(5-phospho-D-ribosyl)imidazole-4-carboxylate + L-Aspartate + ATP → (S)-2-[5-Amino-1-(5-phospho-D-ribosyl)imidazole-4-carboxamido]succinate + ADP + H+ + Phosphate | cytosol | 6.3.2.6 | k141_26_23 or k141_52_71 | -
YUMPS: YUMP synthetase | Alpha-D-Ribose 5-phosphate + Uracil ⇌ H2O + Pseudouridine 5 phosphate | cytosol | - | k141_39_9 or k141_58_36 or k141_58_413 or (k141_49_60 and k141_58_479) | -

Genes: k141_52_40, k141_52_41, k141_49_56, k141_59_15, k141_58_371, k141_59_11, k141_19_50, k141_19_53, k141_19_52, k141_52_329, k141_19_48, k141_19_49, k141_58_506, k141_58_428, k141_59_14, k141_59_16, k141_58_422, k141_59_12, k141_26_93, k141_47_28, k141_58_473, k141_59_17, k141_19_46, k141_19_47, k141_59_13, k141_26_23, k141_52_71, k141_58_543, k141_39_9, k141_58_36, k141_58_413, k141_49_60, k141_58_479